A KEGG organism pathway
Organism: Pectobacterium peruviense (Prokaryotes > Bacteria > Enterobacteria > Pectobacterium)
Derived from the reference map by orthology, which does not show that the pathway is active here.

[Reaction sequence 1]
1) Nitrate => Nitrite. Nitrite + Acceptor + H2O <=> Nitrate + Reduced acceptor (R00798, EC 1.7.99.-). Catalysed by nitrate reductase / nitrite oxidoreductase, alpha subunit: DUT67_09705; nitrate reductase / nitrite oxidoreductase, beta subunit: narH (DUT67_09710); assimilatory nitrate reductase catalytic subunit: DUT67_07565; nitrate reductase gamma subunit: narI (DUT67_09720); nitrate reductase (cytochrome): napA (DUT67_09005); nitrate reductase (cytochrome), electron transfer subunit: napB (DUT67_08990). Alternatively: Nitrate + Hydroquinone <=> Nitrite + Quinone + H2O (R09497, EC 1.7.5.1). Catalysed by nitrate reductase / nitrite oxidoreductase, alpha subunit: DUT67_09705; nitrate reductase / nitrite oxidoreductase, beta subunit: narH; nitrate reductase gamma subunit: narI. Alternatively: 2 Ferrocytochrome + Nitrate <=> 2 Ferricytochrome + Nitrite + H2O (R03071, EC 1.9.6.1). Catalysed by nitrate reductase (cytochrome): napA.
2) Nitrite => Ammonia. Ammonia + 3 NAD+ + 2 H2O <=> Nitrite + 3 NADH + 3 H+ (R00787, EC 1.7.1.15, 1.7.1.4). Catalysed by nitrite reductase [NAD(P)H]: nirB (DUT67_07560); nitrite reductase (NADH) large subunit: nirB (DUT67_02045); nitrite reductase (NADH) small subunit: nirD (DUT67_02040). Alternatively: Ammonia + 2 H2O + 6 Ferricytochrome c <=> Nitrite + 6 Ferrocytochrome c + 6 H+ (R05712, EC 1.7.2.2). Catalysed by nitrite reductase (cytochrome c-552): nrfA (DUT67_08900).

[Further reactions]
* Nitrogen => Ammonia. 16 ATP + Nitrogen + 8 Reduced ferredoxin + 8 H+ + 16 H2O <=> 16 Orthophosphate + 16 ADP + 8 Oxidized ferredoxin + 2 Ammonia + Hydrogen (R05185, EC 1.18.6.1). Catalysed by nitrogenase molybdenum-iron protein alpha chain: nifD (DUT67_07785); nitrogenase iron protein NifH: nifH (DUT67_07780); nitrogenase molybdenum-iron protein beta chain: nifK (DUT67_07790).

Name of this pathway: Nitrogen cycle - Pectobacterium peruviense
KEGG pathway ppeu01310
Class: Pathway map

[Modules complete in this genome]
* Assimilatory nitrate reduction, nitrate => ammonia (M00531)
* Dissimilatory nitrate reduction, nitrate => ammonia (M00530)
* Nitrogen fixation, nitrogen => ammonia (M00175)
